ecModel (SysBioChalmers/EnzymeConstrained_humanModels): Androgen metabolism
Organism: Homo sapiens
56 reactions and 14 genes.

reaction | equation | compartment | EC | gene rule | PMID
(No1) | PAPS [cytosol] + pregnenolone [cytosol] + 0.021368 prot_O00204 [extracellular] => H+ [cytosol] + PAP [cytosol] + pregnenolone sulfate [cytosol] | several | - | SULT2B1 | -
(No1) | H2O [cytosol] + pregnenolone sulfate [cytosol] + 4.2867e-05 prot_P08842 [extracellular] => H+ [cytosol] + pregnenolone [cytosol] + sulfate [cytosol] | several | - | STS | -
(No1) | 5-alpha-dihydrotestosterone [cytosol] + H+ [cytosol] + sulfate [cytosol] + 4.2867e-05 prot_P08842 [extracellular] => 5alpha-dihydrotestosterone-sulfate [cytosol] + H2O [cytosol] | several | - | STS | -
(reversible) (No1) | 5alpha-dihydrotestosterone-sulfate [cytosol] + H2O [cytosol] + 4.2867e-05 prot_P08842 [extracellular] => 5-alpha-dihydrotestosterone [cytosol] + H+ [cytosol] + sulfate [cytosol] | several | - | STS | -
(reversible) (No1) | androsterone [cytosol] + H+ [cytosol] + sulfate [cytosol] + 4.2867e-05 prot_P08842 [extracellular] => androsterone sulfate [cytosol] + H2O [cytosol] | several | - | STS | -
(No1) | androsterone sulfate [cytosol] + H2O [cytosol] + 4.2867e-05 prot_P08842 [extracellular] => androsterone [cytosol] + H+ [cytosol] + sulfate [cytosol] | several | - | STS | -
(No1) | 17alpha-hydroxypregnenolone [cytosol] + PAPS [cytosol] + 0.021368 prot_O00204 [extracellular] => 17alpha-hydroxypregnenolone sulfate [cytosol] + H+ [cytosol] + PAP [cytosol] | several | - | SULT2B1 | -
(No1) | 17alpha-hydroxypregnenolone sulfate [cytosol] + H2O [cytosol] + 4.2867e-05 prot_P08842 [extracellular] => 17alpha-hydroxypregnenolone [cytosol] + H+ [cytosol] + sulfate [cytosol] | several | - | STS | -
(arm) | 4-androstene-3,17-dione + H+ + NADPH => pmet_HMR_1973 | cytosol | - | HSD17B1 or HSD17B7 or HSD17B12 or AKR1C3 or HSD17B11 or HSD17B8 | -
(No1) | 4.7893e-05 prot_P14061 [extracellular] + pmet_HMR_1973 [cytosol] => NADP+ [cytosol] + testosterone [cytosol] | several | - | HSD17B1 | -
(arm) | H+ + NADPH + testosterone => pmet_HMR_1976 | cytosol | - | SRD5A3 or SRD5A1 or SRD5A2 | -
(No1) | 5.6632e-07 prot_Q9H8P0 [extracellular] + pmet_HMR_1976 [cytosol] => 5-alpha-dihydrotestosterone [cytosol] + NADP+ [cytosol] | several | - | SRD5A3 | -
(No2) | 5.6632e-07 prot_P18405 [extracellular] + pmet_HMR_1976 [cytosol] => 5-alpha-dihydrotestosterone [cytosol] + NADP+ [cytosol] | several | - | SRD5A1 | -
(No3) | 5.6632e-07 prot_P31213 [extracellular] + pmet_HMR_1976 [cytosol] => 5-alpha-dihydrotestosterone [cytosol] + NADP+ [cytosol] | several | - | SRD5A2 | -
(No2) | 0.00038052 prot_P56937 [extracellular] + pmet_HMR_1973 [cytosol] => NADP+ [cytosol] + testosterone [cytosol] | several | - | HSD17B7 | -
(No3) | 4.7893e-05 prot_Q53GQ0 [extracellular] + pmet_HMR_1973 [cytosol] => NADP+ [cytosol] + testosterone [cytosol] | several | - | HSD17B12 | -
(No4) | 0.0036075 prot_P42330 [extracellular] + pmet_HMR_1973 [cytosol] => NADP+ [cytosol] + testosterone [cytosol] | several | - | AKR1C3 | -
(No5) | 4.7893e-05 prot_Q8NBQ5 [extracellular] + pmet_HMR_1973 [cytosol] => NADP+ [cytosol] + testosterone [cytosol] | several | - | HSD17B11 | -
(No6) | 4.7893e-05 prot_Q92506 [extracellular] + pmet_HMR_1973 [cytosol] => NADP+ [cytosol] + testosterone [cytosol] | several | - | HSD17B8 | -
(arm) | 4-androstene-3,17-dione + H+ + NADPH => pmet_HMR_1974 | endoplasmic reticulum | - | HSD17B1 or HSD17B7 or HSD17B12 or AKR1C3 or HSD17B11 or HSD17B8 | -
(No1) | 4.7893e-05 prot_P14061 [extracellular] + pmet_HMR_1974 [endoplasmic reticulum] => NADP+ [endoplasmic reticulum] + testosterone [endoplasmic reticulum] | several | - | HSD17B1 | -
(arm) | H+ + NADPH + testosterone => pmet_HMR_1977 | endoplasmic reticulum | - | SRD5A3 or SRD5A1 or SRD5A2 | -
(No1) | 5.6632e-07 prot_Q9H8P0 [extracellular] + pmet_HMR_1977 [endoplasmic reticulum] => 5-alpha-dihydrotestosterone [endoplasmic reticulum] + NADP+ [endoplasmic reticulum] | several | - | SRD5A3 | -
(No2) | 5.6632e-07 prot_P18405 [extracellular] + pmet_HMR_1977 [endoplasmic reticulum] => 5-alpha-dihydrotestosterone [endoplasmic reticulum] + NADP+ [endoplasmic reticulum] | several | - | SRD5A1 | -
(No3) | 5.6632e-07 prot_P31213 [extracellular] + pmet_HMR_1977 [endoplasmic reticulum] => 5-alpha-dihydrotestosterone [endoplasmic reticulum] + NADP+ [endoplasmic reticulum] | several | - | SRD5A2 | -
(No2) | 0.00038052 prot_P56937 [extracellular] + pmet_HMR_1974 [endoplasmic reticulum] => NADP+ [endoplasmic reticulum] + testosterone [endoplasmic reticulum] | several | - | HSD17B7 | -
(No3) | 4.7893e-05 prot_Q53GQ0 [extracellular] + pmet_HMR_1974 [endoplasmic reticulum] => NADP+ [endoplasmic reticulum] + testosterone [endoplasmic reticulum] | several | - | HSD17B12 | -
(No4) | 0.0036075 prot_P42330 [extracellular] + pmet_HMR_1974 [endoplasmic reticulum] => NADP+ [endoplasmic reticulum] + testosterone [endoplasmic reticulum] | several | - | AKR1C3 | -
(No5) | 4.7893e-05 prot_Q8NBQ5 [extracellular] + pmet_HMR_1974 [endoplasmic reticulum] => NADP+ [endoplasmic reticulum] + testosterone [endoplasmic reticulum] | several | - | HSD17B11 | -
(No6) | 4.7893e-05 prot_Q92506 [extracellular] + pmet_HMR_1974 [endoplasmic reticulum] => NADP+ [endoplasmic reticulum] + testosterone [endoplasmic reticulum] | several | - | HSD17B8 | -
(No1) | 4-androstene-3,17-dione [cytosol] + H+ [cytosol] + NADPH [cytosol] + 0.0027778 prot_P51857 [extracellular] => 5alpha-androstane-3,17-dione [cytosol] + NADP+ [cytosol] | several | - | AKR1D1 | -
(arm) | 5alpha-androstane-3,17-dione + H+ + NADH => pmet_HMR_2016 | cytosol | - | AKR1C2 or AKR1C1 or AKR1C3 | -
(No1) | 5.4466e-07 prot_P52895 [extracellular] + pmet_HMR_2016 [cytosol] => androsterone [cytosol] + NAD+ [cytosol] | several | - | AKR1C2 | -
(No2) | 0.00047483 prot_Q04828 [extracellular] + pmet_HMR_2016 [cytosol] => androsterone [cytosol] + NAD+ [cytosol] | several | - | AKR1C1 | -
(No3) | 5.4466e-07 prot_P42330 [extracellular] + pmet_HMR_2016 [cytosol] => androsterone [cytosol] + NAD+ [cytosol] | several | - | AKR1C3 | -
(arm) | 5alpha-androstane-3,17-dione + H+ + NADPH => pmet_HMR_2018 | cytosol | - | AKR1C2 or AKR1C1 or AKR1C3 | -
(No1) | 1.5518e-06 prot_P52895 [extracellular] + pmet_HMR_2018 [cytosol] => androsterone [cytosol] + NADP+ [cytosol] | several | - | AKR1C2 | -
(No2) | 0.00019425 prot_Q04828 [extracellular] + pmet_HMR_2018 [cytosol] => androsterone [cytosol] + NADP+ [cytosol] | several | - | AKR1C1 | -
(No3) | 1.5518e-06 prot_P42330 [extracellular] + pmet_HMR_2018 [cytosol] => androsterone [cytosol] + NADP+ [cytosol] | several | - | AKR1C3 | -
(reversible) (No1) | 5alpha-androstane-3,17-dione [cytosol] + NADP+ [cytosol] + 0.0014245 prot_P51857 [extracellular] => 4-androstene-3,17-dione [cytosol] + H+ [cytosol] + NADPH [cytosol] | several | - | AKR1D1 | -
(arm) | 4-androstene-3,17-dione + H+ + NADPH => pmet_HMR_2015 | endoplasmic reticulum | - | SRD5A3 or SRD5A1 or SRD5A2 | -
(No1) | 5.6632e-07 prot_Q9H8P0 [extracellular] + pmet_HMR_2015 [endoplasmic reticulum] => 5alpha-androstane-3,17-dione [endoplasmic reticulum] + NADP+ [endoplasmic reticulum] | several | - | SRD5A3 | -
(arm) | 5alpha-androstane-3,17-dione + H+ + NADH => pmet_HMR_2017 | endoplasmic reticulum | - | AKR1C2 or AKR1C1 or AKR1C3 | -
(No1) | 5.4466e-07 prot_P52895 [extracellular] + pmet_HMR_2017 [endoplasmic reticulum] => androsterone [endoplasmic reticulum] + NAD+ [endoplasmic reticulum] | several | - | AKR1C2 | -
(No2) | 0.00047483 prot_Q04828 [extracellular] + pmet_HMR_2017 [endoplasmic reticulum] => androsterone [endoplasmic reticulum] + NAD+ [endoplasmic reticulum] | several | - | AKR1C1 | -
(No3) | 5.4466e-07 prot_P42330 [extracellular] + pmet_HMR_2017 [endoplasmic reticulum] => androsterone [endoplasmic reticulum] + NAD+ [endoplasmic reticulum] | several | - | AKR1C3 | -
(arm) | 5alpha-androstane-3,17-dione + H+ + NADPH => pmet_HMR_2019 | endoplasmic reticulum | - | AKR1C2 or AKR1C1 or AKR1C3 | -
(No1) | 1.5518e-06 prot_P52895 [extracellular] + pmet_HMR_2019 [endoplasmic reticulum] => androsterone [endoplasmic reticulum] + NADP+ [endoplasmic reticulum] | several | - | AKR1C2 | -
(No2) | 0.00019425 prot_Q04828 [extracellular] + pmet_HMR_2019 [endoplasmic reticulum] => androsterone [endoplasmic reticulum] + NADP+ [endoplasmic reticulum] | several | - | AKR1C1 | -
(No3) | 1.5518e-06 prot_P42330 [extracellular] + pmet_HMR_2019 [endoplasmic reticulum] => androsterone [endoplasmic reticulum] + NADP+ [endoplasmic reticulum] | several | - | AKR1C3 | -
(reversible) (arm) | 5alpha-androstane-3,17-dione + NADP+ => pmet_HMR_2015_REV | endoplasmic reticulum | - | SRD5A3 or SRD5A1 or SRD5A2 | -
(reversible) (No1) | 5.6632e-07 prot_Q9H8P0 [extracellular] + pmet_HMR_2015_REV [endoplasmic reticulum] => 4-androstene-3,17-dione [endoplasmic reticulum] + H+ [endoplasmic reticulum] + NADPH [endoplasmic reticulum] | several | - | SRD5A3 | -
(reversible) (No2) | 5.6632e-07 prot_P18405 [extracellular] + pmet_HMR_2015_REV [endoplasmic reticulum] => 4-androstene-3,17-dione [endoplasmic reticulum] + H+ [endoplasmic reticulum] + NADPH [endoplasmic reticulum] | several | - | SRD5A1 | -
(reversible) (No3) | 5.6632e-07 prot_P31213 [extracellular] + pmet_HMR_2015_REV [endoplasmic reticulum] => 4-androstene-3,17-dione [endoplasmic reticulum] + H+ [endoplasmic reticulum] + NADPH [endoplasmic reticulum] | several | - | SRD5A2 | -
(No2) | 5.6632e-07 prot_P18405 [extracellular] + pmet_HMR_2015 [endoplasmic reticulum] => 5alpha-androstane-3,17-dione [endoplasmic reticulum] + NADP+ [endoplasmic reticulum] | several | - | SRD5A1 | -
(No3) | 5.6632e-07 prot_P31213 [extracellular] + pmet_HMR_2015 [endoplasmic reticulum] => 5alpha-androstane-3,17-dione [endoplasmic reticulum] + NADP+ [endoplasmic reticulum] | several | - | SRD5A2 | -

Genes: SULT2B1, STS, HSD17B1, HSD17B7, HSD17B12, AKR1C3, HSD17B11, HSD17B8, SRD5A3, SRD5A1, SRD5A2, AKR1D1, AKR1C2, AKR1C1